One subsystem of AGORA2 Staphylococcus aureus M0494, a genome-scale metabolic model of Staphylococcus aureus M0494, version 2.01: 4 reactions and 3 genes.

1. 5-aminosalicylic acid acetylation
   5-Aminosalicylic Acid (Mesalamine) [extracellular space] + Acetyl-CoA [cytosol] -> N-Acetyl-5-Aminosalicylic Acid [extracellular space] + CoA [cytosol]
   Genes: 1157035.3.2130_49.peg

2. Glycerone Phosphate Phosphohydrolase (Fostamatinib)
   O2 [extracellular space] + R788 (Fostamatinib) [extracellular space] -> CO2 [extracellular space] + H+ [cytosol] + phosphate [cytosol] + R406 [extracellular space]
   Genes: 1157035.3.2057.peg

3. Cytidine Deaminase (Gemcitabine)
   Gemcitabine + H2O + H+ -> 2,2-Difluorodeoxyuridine + Ammonium  (cytosol)
   Genes: 1157035.3.1022.peg

4. 5-aminosalicylic acid acetylation
   Acetyl-CoA [cytosol] + Isoniazid [extracellular space] <-> N-Acetylisoniazid [extracellular space] + CoA [cytosol]
   Genes: 1157035.3.2130_49.peg

Genes: 1157035.3.2130_49.peg, 1157035.3.2057.peg, 1157035.3.1022.peg

Subsystem: Drug metabolism